# Polyketide sugar unit biosynthesis - Clostridium botulinum E3
KEGG pathway cbt00523
Organism: Clostridium botulinum E3 (Prokaryotes > Bacteria > Clostridia > Clostridium)
Derived from the reference map by orthology, which does not show that the pathway is active here.
Class: Metabolism > Metabolism of terpenoids and polyketides

dTDP-L-Rha biosynthesis, Glc-1P => dTDP-L-Rha (module M00793, complete in this genome):
Step 1: D-Glucose 1-phosphate => dTDP-glucose. dTTP + D-Glucose 1-phosphate <=> Diphosphate + dTDP-glucose (R02328, EC 2.7.7.24). Catalysed by glucose-1-phosphate thymidylyltransferase: rfbA (CLH_3004), rfbA (CLH_3198).
Step 2: dTDP-glucose => dTDP-4-oxo-6-deoxy-D-glucose. dTDP-glucose <=> dTDP-4-oxo-6-deoxy-D-glucose + H2O (R06513, EC 4.2.1.46). Catalysed by dTDP-glucose 4,6-dehydratase: rfbB_1 (CLH_3002), rfbB_2 (CLH_3195).
Step 3: dTDP-4-oxo-6-deoxy-D-glucose <=> dTDP-4-dehydro-beta-L-rhamnose (R06514, EC 5.1.3.13). Catalysed by dTDP-4-dehydrorhamnose 3,5-epimerase: rfbC (CLH_3003), rfbC (CLH_3197), rfbC (CLH_3214).
Step 4: dTDP-4-dehydro-beta-L-rhamnose => dTDP-L-rhamnose. dTDP-L-rhamnose + NADP+ <=> dTDP-4-dehydro-beta-L-rhamnose + NADPH + H+ (R02777, EC 1.1.1.133). Catalysed by dTDP-4-dehydrorhamnose reductase: rfbD (CLH_3000), rfbD (CLH_3196).

Compounds on the reference map, across all species:
D-Glucose 1-phosphate; dTDP-4-dehydro-beta-L-rhamnose; dTDP-glucose; dTDP-6-deoxy-beta-L-talose; dTDP-L-rhamnose; dTDP-4-amino-4,6-dideoxy-D-glucose; dTDP-D-glucuronate; dTDP-3,4-dioxo-2,6-dideoxy-D-glucose; dTDP-D-fucose; dTDP-4-dimethylamino-4,6-dideoxy-5-C-methyl-D-allose; dTDP-4-oxo-5-C-methyl-L-rhamnose; dTDP-4-amino-4,6-dideoxy-5-C-methyl-D-allose; dTDP-4-oxo-6-deoxy-D-glucose; dTDP-3-oxo-6-deoxy-D-glucose; dTDP-3-oxo-4,6-dideoxy-D-glucose; dTDP-3-amino-3,4,6-trideoxy-D-glucose; dTDP-D-desosamine; dTDP-6-deoxy-D-allose; dTDP-3-methyl-4-oxo-2,6-dideoxy-L-allose; dTDP-L-mycarose; Maltol; dTDP-L-megosamine; dTDP-L-olivose; dTDP-L-oleandrose; dTDP-4-oxo-2,6-dideoxy-D-glucose; dTDP-3-amino-3,6-dideoxy-D-glucose; dTDP-4-oxo-6-deoxy-D-allose; dTDP-4-oxo-2,6-dideoxy-L-mannose; dTDP-4-oxo-2,6-dideoxy-D-allose; dTDP-D-mycaminose; dTDP-3-amino-2,3,6-trideoxy-4-keto-D-glucose; dTDP-5-dimethyl-L-lyxose; dTDP-3-oxo-2,6-dideoxy-D-glucose; dTDP-2,6-dideoxy-D-kanosamine; dTDP-D-angolosamine; dTDP-4-oxo-2,3,6-trideoxy-D-glucose; dTDP-4-amino-2,3,4,6-tetradeoxy-D-glucose; dTDP-D-forosamine; dTDP-3-methyl-4-oxo-2,6-dideoxy-D-glucose; dTDP-3-amino-3,6-dideoxy-alpha-D-galactopyranose; dTDP-3-dimethylamino-3,6-dideoxy-alpha-D-galactopyranose; dTDP-3-dehydro-6-deoxy-alpha-D-galactopyranose; dTDP-3-acetamido-3,6-dideoxy-alpha-D-galactopyranose; dTDP-alpha-D-fucofuranose; dTDP-3-O-methyl-4-oxo-2,6-dideoxy-L-mannose; dTDP-3-N,N-dimethylamino-2,3,6-trideoxy-4-keto-D-glucose; dTDP-3-N,N-dimethylamino-4-oxo-2,3,6-trideoxy-L-allose; dTDP-4-hydroxyamino-4,6-dideoxy-alpha-D-glucose; dTDP-4-deoxy-4-thio-alpha-D-digitoxose; dTDP-3-O-methyl-beta-L-rhamnose; dTDP-4-oxo-alpha-D-xylose; dTDP-4-oxo-2-deoxy-alpha-D-pentos-2-ene; dTDP-4-oxo-2-deoxy-beta-L-xylose; dTDP-4-amino-2,4-dideoxy-beta-L-xylose; dTDP-4-methylamino-2,4-dideoxy-beta-L-xylose; dTDP-4-ethylamino-3-O-methyl-2,4-dideoxy-L-threo-pentopyranose; dTDP-3-methyl-4-oxo-alpha-D-ribopyranose; dTDP-madurosamine

Modules complete in this genome:
- dTDP-L-Rha biosynthesis, Glc-1P => dTDP-L-Rha (M00793)

Related pathways:
- Novobiocin biosynthesis; Amino sugar and nucleotide sugar metabolism; Streptomycin biosynthesis
